output_pathwaytools_UTI89 (PaulineGHG/aucomana): TCA cycle III (animals)
Organism: an organism or community that the file does not name
9 reactions and 30 genes.

reaction | equation | compartment | EC | gene rule | PMID
2OXOGLUTARATEDEH-RXN: 2-oxoglutarate dehydrogenase complex | 2-oxoglutarate + coenzyme A + NAD+ → succinyl-CoA + CO2 + NADH | cytosol | - | (UTI89_C4630) or (UTI89_C0721) or (UTI89_C5027) or (UTI89_C0129) | -
SUCCCOASYN-RXN: succinyl-CoA synthetase | succinate + coenzyme A + ATP ⇌ succinyl-CoA + ADP + phosphate | cytosol | - | (UTI89_C4634) or (UTI89_C0724) or (UTI89_C4635) or (UTI89_C0723) | -
SUCCINATE--COA-LIGASE-GDP-FORMING-RXN: succinyl-CoA synthetase, alpha subunit | succinate + GTP + coenzyme A ⇌ succinyl-CoA + GDP + phosphate | cytosol | - | UTI89_C0724 | -
FUMHYDR-RXN: fumarate hydratase class I, anaerobic | (S)-malate ⇌ H2O + fumarate | cytosol | - | (UTI89_C1799) or (UTI89_C4715) or (UTI89_C1800) | -
MALATE-DEH-RXN: hypothetical oxidoreductase YbiC | (S)-malate + NAD+ ⇌ oxaloacetate + NADH + H+ | cytosol | - | (UTI89_C0804) or (UTI89_C2490) or (UTI89_C1697) or (UTI89_C3667) or (UTI89_C4117) | -
CITSYN-RXN: putative citrate synthase | acetyl-CoA + H2O + oxaloacetate → citrate + coenzyme A + H+ | cytosol | - | (UTI89_C0716) or (UTI89_C0364) or (UTI89_C0715) | -
ACONITATEDEHYDR-RXN: aconitate hydratase 2 | citrate ⇌ cis-aconitate + H2O | cytosol | - | (UTI89_C0131) or (UTI89_C1547) or (UTI89_C0769) | -
ACONITATEHYDR-RXN: cis-aconitate hydratase | cis-aconitate + H2O ⇌ D-threo-isocitrate | cytosol | - | (UTI89_C0131) or (UTI89_C1547) or (UTI89_C0769) | -
SUCCINATE-DEHYDROGENASE-UBIQUINONE-RXN: aromatic amino acid transport protein AroP | a ubiquinone + succinate → an ubiquinol + fumarate | cytosol | - | (UTI89_C4753) or (UTI89_C0120) or (UTI89_C4751) or (UTI89_C0718) or (UTI89_C0719) or (UTI89_C0720) or (UTI89_C4752) or (UTI89_C0717) | -

Genes: UTI89_C4630, UTI89_C0721, UTI89_C5027, UTI89_C0129, UTI89_C0131, UTI89_C1547, UTI89_C0769, UTI89_C0716, UTI89_C0364, UTI89_C0715, UTI89_C1799, UTI89_C4715, UTI89_C1800, UTI89_C0804, UTI89_C2490, UTI89_C1697, UTI89_C3667, UTI89_C4117, UTI89_C4634, UTI89_C0724, UTI89_C4635, UTI89_C0723, UTI89_C4753, UTI89_C0120, UTI89_C4751, UTI89_C0718, UTI89_C0719, UTI89_C0720, UTI89_C4752, UTI89_C0717